One subsystem of Path2Models BMID000000141374, a genome-scale metabolic model of Bacillus weihenstephanensis (strain KBAB4): 22 reactions and 29 genes.
The model assigns no subsystems; reactions are grouped by the KEGG pathway of their KEGG reaction, so a group may be only a fragment of its pathway. Arrows are two-way because the pipeline did not curate directions.

1. Succinate-semialdehyde:NADP+ oxidoreductase, EC 1.2.1.16, 1.2.1.79
   2 H(+) + succinate(2-) + NADPH <-> 4-oxobutanoate + H2O + NADP(+)  (intracellular)
   Genes: BcerKBAB4_0307 or MetaCyc_GHRU_380_MONOMER

2. Succinate-semialdehyde:NAD+ oxidoreductase, EC 1.2.1.16, 1.2.1.24
   2 H(+) + NADH(2-) + succinate(2-) <-> 4-oxobutanoate + H2O + NAD(+)  (intracellular)
   Genes: BcerKBAB4_0307

3. 3,4-dihydroxyphenylethyleneglycol:NAD+ oxidoreductase, EC 1.1.1.1
   3,4-dihydroxyphenylethyleneglycol + NAD(+) <-> H(+) + NADH(2-) + 3,4-dihydroxymandelaldehyde  (intracellular)
   Genes: BcerKBAB4_2089 or BcerKBAB4_4218 or MetaCyc_GHRU_203_MONOMER or MetaCyc_GHRU_682_MONOMER or MetaCyc_GHRU_813_MONOMER or MetaCyc_GHRU_1031_MONOMER or MetaCyc_GHRU_2073_MONOMER or MetaCyc_GHRU_2205_MONOMER or MetaCyc_GHRU_2606_MONOMER or MetaCyc_GHRU_2659_MONOMER or MetaCyc_GHRU_3308_MONOMER or MetaCyc_GHRU_3449_MONOMER or MetaCyc_GHRU_4334_MONOMER

4. 4-[(1R)-2-Amino-1-hydroxyethyl]-1,2-benzenediol:oxygen oxidoreductase(deaminating)(flavin-containing), EC 1.4.3.4
   H(+) + H2O + dioxygen + noradrenaline <-> H(+) + NH4(+) + 3,4-dihydroxymandelaldehyde + hydrogen peroxide  (intracellular)
   Genes: BcerKBAB4_1799 or BcerKBAB4_1880

5. 4-[(1R)-1-Hydroxy-2-(methylamino)ethyl]-1,2-benzenediol:oxygen oxidoreductase(deaminating)(flavin-containing), EC 1.4.3.4
   H2O + R-adrenaline + dioxygen <-> 3,4-dihydroxymandelaldehyde + hydrogen peroxide + methylammonium  (intracellular)
   Genes: BcerKBAB4_1799 or BcerKBAB4_1880

6. 3,4-Dihydroxymandelaldehyde:NAD+ oxidoreductase, EC 1.2.1.3, 1.2.1.5
   H(+) + H(+) + NADH(2-) + 3,4-dihydroxymandelate <-> 3,4-dihydroxymandelaldehyde + H2O + NAD(+)  (intracellular)
   Genes: MetaCyc_GHRU_3372_MONOMER

7. 4-Hydroxyphenylethanol:NAD+ oxidoreductase, EC 1.1.1.1, 1.1.1.90
   H(+) + NADH(2-) + (4-hydroxyphenyl)acetaldehyde <-> 2-(4-hydroxyphenyl)ethanol + NAD(+)  (intracellular)
   Genes: BcerKBAB4_3334 or MetaCyc_GHRU_203_MONOMER or MetaCyc_GHRU_682_MONOMER or MetaCyc_GHRU_813_MONOMER or MetaCyc_GHRU_1031_MONOMER or MetaCyc_GHRU_2073_MONOMER or MetaCyc_GHRU_2205_MONOMER or MetaCyc_GHRU_2606_MONOMER or MetaCyc_GHRU_2659_MONOMER or MetaCyc_GHRU_3308_MONOMER or MetaCyc_GHRU_3449_MONOMER or MetaCyc_GHRU_4334_MONOMER

8. 3,4-Dihydroxyphenylacetaldehyde:NAD+ oxidoreductase, EC 1.2.1.29, 1.2.1.3, 1.2.1.5
   2 H(+) + NADH(2-) + (3,4-dihydroxyphenyl)acetate <-> 3,4-dihydroxyphenylacetaldehyde + H2O + NAD(+)  (intracellular)
   Genes: MetaCyc_GHRU_3372_MONOMER

9. 4-(2-Aminoethyl)-1,2-benzenediol:oxygen oxidoreductase(deaminating)(flavin-containing), EC 1.4.3.21, 1.4.3.4, 1.4.3.6, 1.4.9.2
   H2O + dopamine + dioxygen <-> 3,4-dihydroxyphenylacetaldehyde + NH4(+) + hydrogen peroxide  (intracellular)
   Genes: BcerKBAB4_1799 or BcerKBAB4_1880

10. L-Normetanephrine:oxygen oxidoreductase (deaminating) (copper-containing), EC 1.4.3.4
   H2O + dioxygen + L-Normetanephrine <-> NH4(+) + 3-methoxy-4-hydroxyphenylglycolaldehyde + hydrogen peroxide  (intracellular)
   Genes: BcerKBAB4_1799 or BcerKBAB4_1880

11. L-Metanephrine:oxygen oxidoreductase (deaminating) (flavin-containing), EC 1.4.3.4
   H(+) + H2O + dioxygen + Metanephrine <-> H(+) + 3-methoxy-4-hydroxyphenylglycolaldehyde + hydrogen peroxide + methylammonium  (intracellular)
   Genes: BcerKBAB4_1799 or BcerKBAB4_1880

12. 3-Methoxy-4-hydroxyphenylglycolaldehyde:NAD+ oxidoreductase, EC 1.2.1.3, 1.2.1.5
   2 H(+) + NADH(2-) + vanillylmandelate <-> 3-methoxy-4-hydroxyphenylglycolaldehyde + H2O + NAD(+)  (intracellular)
   Genes: MetaCyc_GHRU_3372_MONOMER

13. 3-Methoxytyramine:oxygen oxidoreductase (deaminating) (copper-containing), EC 1.4.3.4
   H2O + 3-methoxytyramine + dioxygen <-> NH4(+) + hydrogen peroxide + (4-hydroxy-3-methoxyphenyl)acetaldehyde  (intracellular)
   Genes: BcerKBAB4_1799 or BcerKBAB4_1880

14. Tyramine:oxygen oxidoreductase(deaminating)(flavin-containing), EC 1.4.3.21, 1.4.3.22, 1.4.3.4, 1.4.3.6, 1.4.9.2
   H2O + dioxygen + tyramine <-> NH4(+) + hydrogen peroxide + (4-hydroxyphenyl)acetaldehyde  (intracellular)
   Genes: BcerKBAB4_1799 or BcerKBAB4_1880

15. L-Tyrosine:oxygen oxidoreductase (deaminating), EC 1.4.3.2
   H(+) + H2O + dioxygen + L-tyrosine zwitterion <-> H(+) + NH4(+) + 3-(4-hydroxyphenyl)pyruvate + hydrogen peroxide  (intracellular)
   Genes: BcerKBAB4_1442 or BcerKBAB4_1470 or BcerKBAB4_2749

16. 4-Hydroxyphenylpyruvate:oxygen oxidoreductase (hydroxylating,decarboxylating), EC 1.13.11.27
   CO(2) + homogentisate <-> 3-(4-hydroxyphenyl)pyruvate + dioxygen  (intracellular)
   Genes: BcerKBAB4_0219 or MetaCyc_GHRU_260_MONOMER

17. L-tyrosine:2-oxoglutarate aminotransferase, EC 2.6.1.1, 2.6.1.5, 2.6.1.57, 2.6.1.9
   2-oxoglutarate + L-tyrosine zwitterion <-> 3-(4-hydroxyphenyl)pyruvate + L-glutamate  (intracellular)
   Genes: BcerKBAB4_1470 or BcerKBAB4_1442 or BcerKBAB4_2749

18. L-tyrosine:pyruvate aminotransferase, EC 2.6.1.58
   pyruvate + L-tyrosine zwitterion <-> 3-(4-hydroxyphenyl)pyruvate + L-alanine zwitterion  (intracellular)
   Genes: BcerKBAB4_1442 or BcerKBAB4_1470 or BcerKBAB4_2749

19. Homogentisate:oxygen 1,2-oxidoreductase (decyclizing), EC 1.13.11.5
   H(+) + 4-maleylacetoacetate <-> homogentisate + dioxygen  (intracellular)
   Genes: BcerKBAB4_0221 or MetaCyc_GHRU_262_MONOMER

20. R04777, EC 2.3.1.-
   H(+) + CoA + p-Hydroxyphenylacetylglycine <-> glycine + 4-Hydroxyphenylacetyl-CoA  (intracellular)
   Genes: BcerKBAB4_1263

21. R03943, EC 2.1.1.-
   H(+) + S-adenosyl-L-homocysteine + Hordenine <-> S-adenosyl-L-methionine + N-methyltyraminium  (intracellular)
   Genes: BcerKBAB4_1827

22. 4-fumarylacetoacetate fumarylhydrolase, EC 3.7.1.2
   H2O + 4-fumarylacetoacetate(2-) <-> H(+) + acetoacetate + fumarate(2-)  (intracellular)
   Genes: MetaCyc_GHRU_261_MONOMER

Subsystem: Tyrosine metabolism